Cell wall biosynthesis in Staphylococcus aureus M0415
Subsystem of AGORA2 Staphylococcus aureus M0415, a genome-scale metabolic model of Staphylococcus aureus M0415, version 2.01. It holds 74 reactions and 33 genes.

1. CDP-glycerol polyglycerophosphate glycerophosphotransferase (CDPGLYCGPT)
   N-Acetyl-beta-D-mannosaminyl-1,4-N-acetyl-D- glucosaminyldiphosphoundecaprenol + 45 CDPglycerol <=> 45 CMP + 45 H+ + Prenol-45n teichoic acid  (cytosol)
   Genes: B963_RS10325 and unknown gene

2. D-alanine-polyphosphoribitol ligase (ALAPGPL)
   45 D-alanine + 45 ATP + Prenol-45n teichoic acid => 45 AMP + 45 H2O + 45 Diphosphate + Prenol-45n teichoic acid-alanine substituted  (cytosol)
   Genes: B963_RS11670 and B963_RS11675 and B963_RS11660 and B963_RS11665

3. Teichoic acid D-alanine substituted export (TECAAE)
   Peptidoglycan polymer (n-1 subunits) + Prenol-45n teichoic acid-alanine substituted <=> glycerol teichoic acid (n=45), linked, D-ala substituted + Undecaprenyl phosphate  (cytosol)
   Genes: (B963_RS16865 or B963_RS10315) and (B963_RS10320 or B963_RS16860)

4. UDP-N-acetylglucosamine:undecaprenylphosphate N-acetylglucosamine -1-phosphate transferase (ACGAMT), EC 2.7.8.33
   UDP-N-acetyl-alpha-D-glucosamine(2-) + Undecaprenyl phosphate => UMP + Undecaprenyl diphospho N-acetyl-glucosamine  (cytosol)
   Genes: B963_RS10860

5. Minor teichoic acid synthesis (n=30) (TECA4S)
   H2O + 30 UDP-N-acetyl-D-galactosamine(2-) + 30 UDPglucose <=> minor teichoic acid (acetylgalactosamine glucose phosphate, n=30) + 30 UDP + 30 UMP  (cytosol)

6. teichuronic acid n=45 unlinked GalNAc-GlcA repeated (TEICH45)
   45 UDP-N-acetyl-D-galactosamine(2-) + 45 UDP-D-glucuronate <=> 45 H+ + teichuronic acid (GlcA + GalNac, 45 repeating unit) + 45 UDP + 45 UMP  (cytosol)
   Genes: unknown genes and B963_RS07890 and unknown genes

7. phospho-N-acetylmuramoyl-pentapeptide-transferase (gamma-glutamate) (PAPPT2), EC 2.7.8.13
   UDP-N-acetylmuramoyl-L-alanyl-gamma-D-glutamyl-L-lysyl-D-alanyl-D-alanine + Undecaprenyl phosphate => Undecaprenyl-diphospho-N-acetylmuramoyl-L-alanyl-gamma-D-glutamyl-L-lysyl-D-alanyl-D-alanine + UMP  (cytosol)
   Genes: B963_RS13350

8. UDP-N-acetylglucosamine-N-acetylmuramyl-(pentapeptide)pyrophosphoryl-undecaprenol N-acetylglucosamine transferase (UAGPT2), EC 2.4.1.227
   Undecaprenyl-diphospho-N-acetylmuramoyl-L-alanyl-gamma-D-glutamyl-L-lysyl-D-alanyl-D-alanine + UDP-N-acetyl-alpha-D-glucosamine(2-) => H+ + Undecaprenyl-diphospho-N-acetylmuramoyl-(N-acetylglucosamine)-L-alanyl-gamma-D-glutamyl-L-lysyl-D-alanyl-D-alanine + UDP  (cytosol)
   Genes: B963_RS14520

9. glutamine synthetase (uaaGgla) (GLNSP2), EC 6.3.1.2
   ATP + Ammonium + Undecaprenyl-diphospho-N-acetylmuramoyl-(N-acetylglucosamine)-L-alanyl-gamma-D-glutamyl-L-lysyl-D-alanyl-D-alanine => ADP + H+ + phosphate + Undecaprenyl-diphospho-N-acetylmuramoyl-(N-acetylglucosamine)-L-alanyl-D-isoglutaminyl-L-lysyl-D-alanyl-D-alanine  (cytosol)
   Genes: B963_RS13980

10. phospho-N-acetylmuramoyl-pentapeptide-transferase (meso-2,6-diaminopimelate) (PAPPT3), EC 2.7.8.13
   Undecaprenyl phosphate + UDP-N-acetylmuramoyl-L-alanyl-D-glutamyl-meso-2,6-diaminopimeloyl-D-alanyl-D-alanine => Undecaprenyl-diphospho-N-acetylmuramoyl-L-alanyl-D-glutamyl-meso-2,6-diaminopimeloyl-D-alanyl-D-alanine + UMP  (cytosol)
   Genes: B963_RS13350

11. UDP-N-acetylglucosamine-N-acetylmuramyl-(pentapeptide)pyrophosphoryl-undecaprenol N-acetylglucosamine transferase (UAGPT3), EC 2.4.1.227
   UDP-N-acetyl-alpha-D-glucosamine(2-) + Undecaprenyl-diphospho-N-acetylmuramoyl-L-alanyl-D-glutamyl-meso-2,6-diaminopimeloyl-D-alanyl-D-alanine => H+ + Undecaprenyl-diphospho-N-acetylmuramoyl-(N-acetylglucosamine)-L-ala-D-glu-meso-2,6-diaminopimeloyl-D-ala-D-ala + UDP  (cytosol)
   Genes: B963_RS14520

12. glutamine synthetase (uaagmda) (GLNSP3), EC 6.3.1.2
   ATP + Ammonium + Undecaprenyl-diphospho-N-acetylmuramoyl-(N-acetylglucosamine)-L-ala-D-glu-meso-2,6-diaminopimeloyl-D-ala-D-ala => ADP + H+ + phosphate + Undecaprenyl-diphospho-N-acetylmuramoyl-(N-acetylglucosamine)-L-alanyl-D-glutaminyl-meso-2,6-diaminopimeloyl-D-alanyl-D-alanine  (cytosol)
   Genes: B963_RS13980

13. Peptidoglycan subunit synthesis (PEPGLY)
   Peptidoglycan polymer (n-1 subunits) + H+ + Undecaprenyl-diphospho-N-acetylmuramoyl-(N-acetylglucosamine)-L-ala-D-glu-meso-2,6-diaminopimeloyl-D-ala-D-ala => Peptidoglycan polymer (n subunits) + CO2 + Undecaprenyl diphosphate  (cytosol)
   Genes: B963_RS14670 or B963_RS16000

14. undecaprenyl-diphosphatase (UDCPDP), EC 3.6.1.27
   H2O + Undecaprenyl diphosphate => H+ + phosphate + Undecaprenyl phosphate  (cytosol)
   Genes: B963_RS10545 or B963_RS17825

15. Teichoic acid glucose substituted export (TECAGE)
   Peptidoglycan polymer (n-1 subunits) + Prenol-45n teichoic acid-glucose substituted <=> glycerol teichoic acid (n=45), linked, glucose substituted + Undecaprenyl phosphate  (cytosol)
   Genes: (B963_RS10320 or B963_RS16860) and (B963_RS16865 or B963_RS10315)

16. Teichoic acid unsubstituted export (TECAUE)
   Peptidoglycan polymer (n-1 subunits) + Prenol-45n teichoic acid <=> glycerol teichoic acid (n=45), linked, unsubstituted + Undecaprenyl phosphate  (cytosol)
   Genes: (B963_RS10315 or B963_RS16865) and (B963_RS16860 or B963_RS10320)

17. Polyglycerol-phosphate alpha-glucosyltransferase (PGPGT)
   Prenol-45n teichoic acid + 45 UDPglucose <=> 45 H+ + Prenol-45n teichoic acid-glucose substituted + 45 UDP  (cytosol)
   Genes: B963_RS09960 or B963_RS09965 or B963_RS18340

18. glucosamine-1-phosphate N-acetyltransferase (G1PACT), EC 2.3.1.157
   Acetyl-CoA + D-Glucosamine 1-phosphate => N-Acetyl-D-glucosamine 1-phosphate + CoA + H+  (cytosol)
   Genes: 1224930.3.1101_5_4.peg

19. glutamine synthetase (uaaAgld) (GLNSP1), EC 6.3.1.2
   ATP + Ammonium + Undecaprenyl-diphospho-N-acetylmuramoyl-(N-acetylglucosamine)-L-alanyl-D-glutamyl-L-lysyl-D-alanyl-D-alanine => ADP + H+ + phosphate + Undecaprenyl-diphospho-N-acetylmuramoyl-(N-acetylglucosamine)-L-alanyl-D-glutaminyl-L-lysyl-D-alanyl-D-alanine  (cytosol)
   Genes: B963_RS13980

20. Hexadecanoyl(palmitoyl)-glycerol-3-phosphate O-acyltransferase (HDG3PACT)
   Glycerol 3-phosphate + fa6coa,Iso-C16:0 CoA Isohexadecanoyl-CoA <=> 1-hexadecanoyl-sn-glycerol 3-phosphate + CoA  (cytosol)
   Genes: B963_RS13580 and B963_RS14205

21. isoheptadecanoyl-UDP-glucosyltransferase (monoglucosyl) (IHDUDPMG)
   1,2-Diisoheptadecanoyl-sn-glycerol + UDPglucose <=> H+ + Monoglucosyl-1,2 diisoheptadecanoylglycerol + UDP  (cytosol)
   Genes: B963_RS12075

22. isoheptadecanoyl-UDP-glucosyltransferase (diglucosyl) (IHDUDPG)
   Monoglucosyl-1,2 diisoheptadecanoylglycerol + UDPglucose <=> Diglucosyl-1,2 diisoheptadecanoylglycerol + H+ + UDP  (cytosol)
   Genes: B963_RS12075

23. isoheptadecanoyl-lipoteichoic acid synthesis (n=24), linked, unsubstituted (TECA1SI17), EC 2.7.8.12
   24 CDPglycerol + Diglucosyl-1,2 diisoheptadecanoylglycerol <=> 24 CMP + 24 H+ + Isoheptadecanoyllipoteichoic acid (n=24), linked, unsubstituted  (cytosol)

24. Isoheptadecanoyl-lipoteichoic acid synthesis n=24 linked glucose substituted (TECA2SI17)
   Isoheptadecanoyllipoteichoic acid (n=24), linked, unsubstituted + 24 UDPglucose <=> 24 H+ + Isoheptadecanoyllipoteichoic acid (n=24), linked, glucose substituted + 24 UDP  (cytosol)
   Genes: B963_RS09965 or B963_RS09960 or B963_RS18340

25. Isoheptadecanoyl-lipoteichoic acid synthesis n=24 unlinked D-alanine substituted (TECA3SI17)
   24 D-alanine + 24 ATP + Isoheptadecanoyllipoteichoic acid (n=24), linked, unsubstituted => 24 AMP + 24 H2O + Isoheptadecanoyllipoteichoic acid (n=24), linked, D-alanine substituted + 24 Diphosphate  (cytosol)
   Genes: B963_RS11675

26. isoheptadecanoyl-lipoteichoic acid synthesis (n=24), linked, N-acetylglucosamine substituted (TECA5SI17), EC 2.7.8.-
   Isoheptadecanoyllipoteichoic acid (n=24), linked, unsubstituted + 24 UDP-N-acetyl-alpha-D-glucosamine(2-) <=> 24 H+ + Isoheptadecanoyllipoteichoic acid (n=24), linked, N-acetyl-D-glucosamine + 24 UDP  (cytosol)
   Genes: B963_RS10860

27. isopentadecanoyl-UDP-glucosyltransferase (monoglucosyl) (IPDUDPMG)
   1,2-Diisopentadecanoyl-sn-glycerol + UDPglucose <=> H+ + Monoglucosyl-1,2 diisopentadecanoylglycerol + UDP  (cytosol)
   Genes: B963_RS12075

28. isopentadecanoyl-UDP-glucosyltransferase (diglucosyl) (IPDUDPG)
   Monoglucosyl-1,2 diisopentadecanoylglycerol + UDPglucose <=> Diglucosyl-1,2 diisopentadecanoylglycerol + H+ + UDP  (cytosol)
   Genes: B963_RS12075

29. isotetradecanoyl-UDP-glucosyltransferase (monoglucosyl) (ITDUDPMG)
   1,2-Diisotetradecanoyl-sn-glycerol + UDPglucose <=> H+ + Monoglucosyl-1,2 diisotetradecanoylglycerol + UDP  (cytosol)
   Genes: B963_RS12075

30. isotetradecanoyl-UDP-glucosyltransferase (diglucosyl) (ITDUDPG)
   Monoglucosyl-1,2 diisotetradecanoylglycerol + UDPglucose <=> Diglucosyl-1,2 diisotetradecanoylglycerol + H+ + UDP  (cytosol)
   Genes: B963_RS12075

31. isohexadecanoyl-UDP-glucosyltransferase (monoglucosyl) (IXDUDPMG)
   1,2-Diisohexadecanoyl-sn-glycerol + UDPglucose <=> H+ + Monoglucosyl-1,2 diisohexadecanoylglycerol + UDP  (cytosol)
   Genes: B963_RS12075

32. isohexadecanoyl-UDP-glucosyltransferase (diglucosyl) (IXDUDPG)
   Monoglucosyl-1,2 diisohexadecanoylglycerol + UDPglucose <=> Diglucosyl-1,2 diisohexadecanoylglycerol + H+ + UDP  (cytosol)
   Genes: B963_RS12075

33. Myristoyl-UDP-glucosyltransferase monoglucosyl (MUDPMGT)
   1,2-Diacyl-sn-glycerol (ditetradecanoyl, n-C14:0) + UDPglucose <=> H+ + Monoglucosyl-1,2 dimyristoylglycerol + UDP  (cytosol)
   Genes: B963_RS12075

34. Myristoyl-UDP-glucosyltransferase diglucosyl (MUDPDGT)
   Monoglucosyl-1,2 dimyristoylglycerol + UDPglucose <=> Diglucosyl-1,2 dimyristoylglycerol + H+ + UDP  (cytosol)
   Genes: B963_RS12075

35. phosphoglucosamine mutase (PGAMT), EC 5.4.2.10
   D-Glucosamine 1-phosphate <=> D-Glucosamine 6-phosphate  (cytosol)
   Genes: 1224930.3.425_3.peg or 1224930.3.97_3.peg

36. Palmitoyl-UDP-glucosyltransferase monoglucosyl (PUDPMGT)
   1,2-Diacyl-sn-glycerol (dihexadecanoyl, n-C16:0) + UDPglucose <=> H+ + Monoglucosyl-1,2 dipalmitoylglycerol + UDP  (cytosol)
   Genes: B963_RS12075

37. Palmitoyl-UDP-glucosyltransferase diglucosyl (PUDPDGT)
   Monoglucosyl-1,2 dipalmitoylglycerol + UDPglucose <=> Diglucosyl-1,2 dipalmitoylglycerol + H+ + UDP  (cytosol)
   Genes: B963_RS12075

38. Stearoyl-glycerol-3-phosphate O-acyltransferase (SGAT)
   Glycerol 3-phosphate + Stearoyl-CoA (n-C18:0CoA) => 1-octadecanoyl-sn-glycerol 3-phosphate + CoA  (cytosol)
   Genes: B963_RS13580 and B963_RS14205

39. Stearoyl-UDP-glucosyltransferase monoglucosyl (SUDPMGT)
   1,2-Diacyl-sn-glycerol (dioctadecanoyl, n-C18:0) + UDPglucose => H+ + Monoglucosyl-1,2 distearoylglycerol + UDP  (cytosol)
   Genes: B963_RS12075

40. Stearoyl-UDP-glucosyltransferase diglucosyl (SUDPDGT)
   Monoglucosyl-1,2 distearoylglycerol + UDPglucose => Diglucosyl-1,2 distearoylglycerol + H+ + UDP  (cytosol)
   Genes: B963_RS12075

41. stearoyl-lipoteichoic acid synthesis (n=24), linked, unsubstituted (TECA1S180), EC 2.7.8.12
   24 CDPglycerol + Diglucosyl-1,2 distearoylglycerol <=> 24 CMP + 24 H+ + Stearoyllipoteichoic acid (n=24), linked, unsubstituted  (cytosol)

42. Stearoyl-lipoteichoic acsd synthesis n=24 linked glucose substituted (TECA2S180)
   Stearoyllipoteichoic acid (n=24), linked, unsubstituted + 24 UDPglucose <=> 24 H+ + Stearoyllipoteichoic acid (n=24), linked, glucose substituted + 24 UDP  (cytosol)
   Genes: B963_RS09960 or B963_RS09965 or B963_RS18340

43. Stearoyl-lipoteichoic acid synthesis n=24 unlinked D-alanine substituted (TECA3S180)
   24 D-alanine + 24 ATP + Stearoyllipoteichoic acid (n=24), linked, unsubstituted => 24 AMP + 24 H2O + 24 Diphosphate + Stearoyllipoteichoic acid (n=24), linked, D-alanine substituted  (cytosol)
   Genes: B963_RS11675

44. stearoyl-lipoteichoic acid synthesis (n=24), linked, N-acetylglucosamine substituted (TECA5S180), EC 2.7.8.-
   Stearoyllipoteichoic acid (n=24), linked, unsubstituted + 24 UDP-N-acetyl-alpha-D-glucosamine(2-) <=> 24 H+ + Stearoyllipoteichoic acid (n=24), linked, N-acetyl-D-glucosamine + 24 UDP  (cytosol)
   Genes: B963_RS10860

45. Tetradecanoyl-CoA(myristoyl)-glycerol-3-phosphate O-acyltransferase (TDG3PACT)
   Glycerol 3-phosphate + Tetradecanoyl-CoA (n-C14:0CoA) <=> 1-tetradecanoyl-sn-glycerol 3-phosphate + CoA  (cytosol)
   Genes: B963_RS13580 and B963_RS14205

46. anteisoheptadecanoyl-lipoteichoic acid synthesis (n=24), linked, unsubstituted (TECA1SAI17), EC 2.7.8.12
   24 CDPglycerol + Diglucosyl-1,2 dianteisoheptadecanoylglycerol <=> Anteisoheptadecanoyllipoteichoic acid (n=24), linked, unsubstituted + 24 CMP + 24 H+  (cytosol)

47. Anteisoheptadecanoyl-lipoteichoic acid synthesis n=24 linked glucose substituted (TECA2SAI17)
   Anteisoheptadecanoyllipoteichoic acid (n=24), linked, unsubstituted + 24 UDPglucose <=> Anteisoheptadecanoyllipoteichoic acid (n=24), linked, glucose substituted + 24 H+ + 24 UDP  (cytosol)
   Genes: B963_RS18340 or B963_RS09960 or B963_RS09965

48. Anteisoheptadecanoyl-lipoteichoic acid synthesis n=24 unlinked D-alanine substituted (TECA3SAI17)
   Anteisoheptadecanoyllipoteichoic acid (n=24), linked, unsubstituted + 24 D-alanine + 24 ATP => Anteisoheptadecanoyllipoteichoic acid (n=24), linked, D-alanine substituted + 24 AMP + 24 H2O + 24 Diphosphate  (cytosol)
   Genes: B963_RS11675

49. anteisoheptadecanoyl-lipoteichoic acid synthesis (n=24), linked, N-acetylglucosamine substituted (TECA5SAI17), EC 2.7.8.-
   Anteisoheptadecanoyllipoteichoic acid (n=24), linked, unsubstituted + 24 UDP-N-acetyl-alpha-D-glucosamine(2-) <=> Anteisoheptadecanoyllipoteichoic acid (n=24), linked, N-acetyl-D-glucosamine + 24 H+ + 24 UDP  (cytosol)
   Genes: B963_RS10860

50. Myristoyl-lipoteichoic acid synthesis n=24 linked glucose substituted (TECA2S140)
   Myristoyllipoteichoic acid (n=24), linked, unsubstituted + 24 UDPglucose <=> 24 H+ + Myristoyllipoteichoic acid (n=24), linked, glucose substituted + 24 UDP  (cytosol)
   Genes: B963_RS18340 or B963_RS09965 or B963_RS09960

51. Palmitoyl-lipoteichoic acid synthesis n=24 linked glucose substituted (TECA2S160)
   Palmitoyllipoteichoic acid (n=24), linked, unsubstituted + 24 UDPglucose <=> 24 H+ + Palmitoyllipoteichoic acid (n=24), linked, glucose substituted + 24 UDP  (cytosol)
   Genes: B963_RS18340 or B963_RS09960 or B963_RS09965

52. Anteisopentadecanoyl-lipoteichoic acid synthesis n=24 linked glucose substituted (TECA2SAI15)
   Anteisopentadecanoyllipoteichoic acid (n=24), linked, unsubstituted + 24 UDPglucose <=> Anteisopentadecanoyllipoteichoic acid (n=24), linked, glucose substituted + 24 H+ + 24 UDP  (cytosol)
   Genes: B963_RS09960 or B963_RS09965 or B963_RS18340

53. Isotetradecanoyl-lipoteichoic acid synthesis n=24 linked glucose substituted (TECA2SI14)
   Isotetradecanoyllipoteichoic acid (n=24), linked, unsubstituted + 24 UDPglucose <=> 24 H+ + Isotetradecanoyllipoteichoic acid (n=24), linked, glucose substituted + 24 UDP  (cytosol)
   Genes: B963_RS18340 or B963_RS09965 or B963_RS09960

54. Isopentadecanoyl-lipoteichoic acid synthesis n=24 linked glucose substituted (TECA2SI15)
   Isopentadecanoyllipoteichoic acid (n=24), linked, unsubstituted + 24 UDPglucose <=> 24 H+ + Isopentadecanoyllipoteichoic acid (n=24), linked, glucose substituted + 24 UDP  (cytosol)
   Genes: B963_RS18340 or B963_RS09960 or B963_RS09965

55. Isohexadecanoyl-lipoteichoic acid synthesis n=24 linked glucose substituted (TECA2SI16)
   Isohexadecanoyllipoteichoic acid (n=24), linked, unsubstituted + 24 UDPglucose <=> 24 H+ + Isohexadecanoyllipoteichoic acid (n=24), linked, glucose substituted + 24 UDP  (cytosol)
   Genes: B963_RS18340 or B963_RS09960 or B963_RS09965

56. Myristoyl-lipoteichoic acid synthesis n=24 unlinked D-alanine substituted (TECA3S140)
   24 D-alanine + 24 ATP + Myristoyllipoteichoic acid (n=24), linked, unsubstituted => 24 AMP + 24 H2O + Myristoyllipoteichoic acid (n=24), linked, D-alanine substituted + 24 Diphosphate  (cytosol)
   Genes: B963_RS11675

57. Palmitoyl-lipoteichoic acid synthesis n=24 unlinked D-alanine substituted (TECA3S160)
   24 D-alanine + 24 ATP + Palmitoyllipoteichoic acid (n=24), linked, unsubstituted => 24 AMP + 24 H2O + Palmitoyllipoteichoic acid (n=24), linked, D-alanine substituted + 24 Diphosphate  (cytosol)
   Genes: B963_RS11675

58. Anteisopentadecanoyl-lipoteichoic acid synthesis n=24 unlinked D-alanine substituted (TECA3SAI15)
   Anteisopentadecanoyllipoteichoic acid (n=24), linked, unsubstituted + 24 D-alanine + 24 ATP => Anteisopentadecanoyllipoteichoic acid (n=24), linked, D-alanine substituted + 24 AMP + 24 H2O + 24 Diphosphate  (cytosol)
   Genes: B963_RS11675

59. Isotetradecanoyl-lipoteichoic acid synthesis n=24 unlinked D-alanine substituted (TECA3SI14)
   24 D-alanine + 24 ATP + Isotetradecanoyllipoteichoic acid (n=24), linked, unsubstituted => 24 AMP + 24 H2O + Isotetradecanoyllipoteichoic acid (n=24), linked, D-alanine substituted + 24 Diphosphate  (cytosol)
   Genes: B963_RS11675

60. Isopentadecanoyl-lipoteichoic acid synthesis n=24 unlinked D-alanine substituted (TECA3SI15)
   24 D-alanine + 24 ATP + Isopentadecanoyllipoteichoic acid (n=24), linked, unsubstituted => 24 AMP + 24 H2O + Isopentadecanoyllipoteichoic acid (n=24), linked, D-alanine substituted + 24 Diphosphate  (cytosol)
   Genes: B963_RS11675

61. Isohexadecanoyl-lipoteichoic acid synthesis n=24 unlinked D-alanine substituted (TECA3SI16)
   24 D-alanine + 24 ATP + Isohexadecanoyllipoteichoic acid (n=24), linked, unsubstituted => 24 AMP + 24 H2O + Isohexadecanoyllipoteichoic acid (n=24), linked, D-alanine substituted + 24 Diphosphate  (cytosol)
   Genes: B963_RS11675

62. myristoyl-lipoteichoic acid synthesis (n=24), linked, N-acetylglucosamine substituted (TECA5S140), EC 2.7.8.-
   Myristoyllipoteichoic acid (n=24), linked, unsubstituted + 24 UDP-N-acetyl-alpha-D-glucosamine(2-) <=> 24 H+ + Myristoyllipoteichoic acid (n=24), linked, N-acetyl-D-glucosamine + 24 UDP  (cytosol)
   Genes: B963_RS10860

63. palmitoyl-lipoteichoic acid synthesis (n=24), linked, N-acetylglucosamine substituted (TECA5S160), EC 2.7.8.-
   Palmitoyllipoteichoic acid (n=24), linked, unsubstituted + 24 UDP-N-acetyl-alpha-D-glucosamine(2-) <=> 24 H+ + Palmitoyllipoteichoic acid (n=24), linked, N-acetyl-D-glucosamine + 24 UDP  (cytosol)
   Genes: B963_RS10860

64. anteisopentadecanoyl-lipoteichoic acid synthesis (n=24), linked, N-acetylglucosamine substituted (TECA5SAI15), EC 2.7.8.-
   Anteisopentadecanoyllipoteichoic acid (n=24), linked, unsubstituted + 24 UDP-N-acetyl-alpha-D-glucosamine(2-) <=> Anteisopentadecanoyllipoteichoic acid (n=24), linked, N-acetyl-D-glucosamine + 24 H+ + 24 UDP  (cytosol)
   Genes: B963_RS10860

65. isotetradecanoyl-lipoteichoic acid synthesis (n=24), linked, N-acetylglucosamine substituted (TECA5SI14), EC 2.7.8.-
   Isotetradecanoyllipoteichoic acid (n=24), linked, unsubstituted + 24 UDP-N-acetyl-alpha-D-glucosamine(2-) <=> 24 H+ + Isotetradecanoyllipoteichoic acid (n=24), linked, N-acetyl-D-glucosamine + 24 UDP  (cytosol)
   Genes: B963_RS10860

66. isopentadecanoyl-lipoteichoic acid synthesis (n=24), linked, N-acetylglucosamine substituted (TECA5SI15), EC 2.7.8.-
   Isopentadecanoyllipoteichoic acid (n=24), linked, unsubstituted + 24 UDP-N-acetyl-alpha-D-glucosamine(2-) <=> 24 H+ + Isopentadecanoyllipoteichoic acid (n=24), linked, N-acetyl-D-glucosamine + 24 UDP  (cytosol)
   Genes: B963_RS10860

67. isohexadecanoyl-lipoteichoic acid synthesis (n=24), linked, N-acetylglucosamine substituted (TECA5SI16), EC 2.7.8.-
   Isohexadecanoyllipoteichoic acid (n=24), linked, unsubstituted + 24 UDP-N-acetyl-alpha-D-glucosamine(2-) <=> 24 H+ + Isohexadecanoyllipoteichoic acid (n=24), linked, N-acetyl-D-glucosamine + 24 UDP  (cytosol)
   Genes: B963_RS10860

68. UDP-N-acetylenolpyruvoylglucosamine reductase (UAPGR), EC 1.1.1.158
   H+ + NADPH + UDP-N-acetyl-3-O-(1-carboxyvinyl)-D-glucosamine => NADP+ + UDP-N-acetylmuramate  (cytosol)
   Genes: B963_RS10815

69. UDP-N-acetylmuramoyl-L-alanine synthetase (UAMAS), EC 6.3.2.8
   L-alanine + ATP + UDP-N-acetylmuramate => ADP + H+ + phosphate + UDP-N-acetylmuramoyl-L-alanine  (cytosol)
   Genes: B963_RS16050

70. UDP-N-acetylmuramoyl-L-alanyl-D-glutamate synthetase (UAMAGS), EC 6.3.2.9
   ATP + D-Glutamate + UDP-N-acetylmuramoyl-L-alanine => ADP + H+ + phosphate + UDP-N-acetylmuramoyl-L-alanyl-D-glutamate  (cytosol)
   Genes: B963_RS13355

71. UDP-N-acetylmuramoyl-L-alanyl-D-glutamyl-meso-2,6-diaminopimelate synthetase (UAAGDS), EC 6.3.2.13
   meso-2,6-Diaminoheptanedioate + ATP + UDP-N-acetylmuramoyl-L-alanyl-D-glutamate => ADP + H+ + phosphate + UDP-N-acetylmuramoyl-L-alanyl-D-gamma-glutamyl-meso-2,6-diaminopimelate  (cytosol)

72. UDP-N-acetylmuramoyl-L-alanyl-D-glutamyl-meso-2,6-diaminopimeloyl-D-alanyl-D-alanine synthetase (UGMDDS), EC 6.3.2.15
   D-Alanyl-D-alanine + ATP + UDP-N-acetylmuramoyl-L-alanyl-D-gamma-glutamyl-meso-2,6-diaminopimelate => ADP + H+ + phosphate + UDP-N-acetylmuramoyl-L-alanyl-D-glutamyl-meso-2,6-diaminopimeloyl-D-alanyl-D-alanine  (cytosol)

73. Undecaprenyl diphosphate synthase (UDCPDPS), EC 2.5.1.31
   Farnesyl diphosphate + 8 Isopentenyl diphosphate => 8 Diphosphate + Undecaprenyl diphosphate  (cytosol)
   Genes: B963_RS13740

74. URFGTT, EC 2.1.1.-
   2-Octaprenyl-6-methoxy-1,4-benzoquinone + S-Adenosyl-L-methionine => 2-Octaprenyl-3-methyl-6-methoxy-1,4-benzoquinone + S-Adenosyl-L-homocysteine + H+  (cytosol)
   Genes: 1224930.3.2132_13.peg or 1224930.3.897_13.peg

Genes: B963_RS10860, B963_RS11670, B963_RS11675, B963_RS11660, B963_RS11665, B963_RS10325, 1224930.3.1101_5_4.peg, B963_RS13980, B963_RS13580, B963_RS14205, B963_RS12075, B963_RS13350, B963_RS14670, B963_RS16000, 1224930.3.425_3.peg, 1224930.3.97_3.peg, B963_RS09960, B963_RS09965, B963_RS18340, B963_RS16865, B963_RS10315, B963_RS10320, B963_RS16860, B963_RS07890, B963_RS14520, B963_RS13355, B963_RS16050, B963_RS10815, B963_RS10545, B963_RS17825, B963_RS13740, 1224930.3.2132_13.peg, 1224930.3.897_13.peg